One subsystem of Stanieria-Cyanosphaera (paromita98/RECONSTRUCTION-OF-GENOME-SCALE-METABOLIC-MODEL), a genome-scale metabolic model of Stanieria cyanosphaera: 3 reactions and 3 genes.

reaction | equation | compartment | EC | gene rule | PMID
ATP:L-aspartate 4-phosphotransferase | ATP + L-Aspartate <=> ADP + 4-Phospho-L-aspartate | cytosol | 2.7.2.4 | NC_019748_1_2704686_2705951 | -
L-Aspartate-4-semialdehyde:NADP+ oxidoreductase (phosphorylating) | Phosphate + NADP + L-Aspartate4-semialdehyde <=> H+ + NADPH + 4-Phospho-L-aspartate | cytosol | 1.2.1.11 | NC_019748_1_2846987_2847973 | -
L-2,4-diaminobutyrate:2-oxoglutarate 4-aminotransferase | L-Glutamate + L-Aspartate4-semialdehyde <=> 2-Oxoglutarate + L-2,4-Diaminobutyrate | cytosol | 2.6.1.76 | NC_019748_1_3021011_3019845 | -

Genes: NC_019748_1_2704686_2705951, NC_019748_1_2846987_2847973, NC_019748_1_3021011_3019845

Subsystem: norspermidine biosynthesis